One subsystem of AGORA2 Staphylococcus aureus subsp aureus CIGC341D, a genome-scale metabolic model of Staphylococcus aureus subsp aureus CIGC341D, version 2.01: 11 reactions and 10 genes.

1. acyl-carrier protein synthase, EC 2.7.8.7
   apoprotein + CoA => acyl carrier protein + H+ + adenosine 3,5-bismonophosphate(4-)  (cytosol)
   Genes: DH45_RS18820

2. 3-methyl-2-oxobutanoate hydroxymethyltransferase, EC 2.1.2.11
   3-methyl-2-oxobutanoate + H2O + 5,10-Methylenetetrahydrofolate => 2-Dehydropantoate + 5,6,7,8-Tetrahydrofolate  (cytosol)
   Genes: 931456.3.465.peg

3. 2-dehydropantoate 2-reductase, EC 1.1.1.169
   2-Dehydropantoate + H+ + NADPH => NADP+ + (R)-Pantoate  (cytosol)
   Genes: 931456.3.317.peg or 931456.3.466.peg

4. pantothenate synthase, EC 6.3.2.1
   beta-alanine + ATP + (R)-Pantoate => AMP + H+ + (R)-Pantothenate + Diphosphate  (cytosol)
   Genes: 931456.3.464.peg

5. Pantothenate Kinase, EC 2.7.1.33
   ATP + (R)-Pantothenate => D-4-Phosphopantothenate + ADP + H+  (cytosol)
   Genes: 931456.3.2920_8.peg

6. Phosphopantothenate-Cysteine Ligase, EC 6.3.2.-, 6.3.2.5
   D-4-Phosphopantothenate + ATP + L-cysteine => N-((R)-4-Phosphopantothenoyl)-L-cysteine + AMP + H+ + Diphosphate  (cytosol)
   Genes: DH45_RS14125

7. Phosphopantothenoylcysteine Decarboxylase, EC 4.1.1.36
   N-((R)-4-Phosphopantothenoyl)-L-cysteine + H+ => CO2 + Pantetheine 4-phosphate  (cytosol)
   Genes: 931456.3.1959.peg

8. Phosphopantetheine Adenylyltransferase (Ec 2.7.7.3)
   ATP + H+ + Pantetheine 4-phosphate => Dephospho-CoA + Diphosphate  (cytosol)
   Genes: 931456.3.1662_15.peg

9. Dephospho Coenzyme A Kinase, EC 2.7.1.24
   ATP + Dephospho-CoA => ADP + CoA + H+  (cytosol)
   Genes: 931456.3.2533_12.peg

10. ATP:Pantothenate 4-Phosphotransferase, EC 2.7.1.33
   ATP + pantetheine <=> ADP + H+ + Pantetheine 4-phosphate  (cytosol)
   Genes: 931456.3.2920_8.peg

11. (R)-4-Phosphopantothenate:L-Cysteine Ligase Ec:6.3.2.5
   D-4-Phosphopantothenate + CTP + L-cysteine => N-((R)-4-Phosphopantothenoyl)-L-cysteine + CMP + H+ + Diphosphate  (cytosol)
   Genes: 931456.3.1959.peg

Genes: DH45_RS18820, 931456.3.2533_12.peg, 931456.3.317.peg, 931456.3.466.peg, 931456.3.465.peg, 931456.3.464.peg, 931456.3.2920_8.peg, 931456.3.1959.peg, DH45_RS14125, 931456.3.1662_15.peg

Subsystem: CoA synthesis